A KEGG organism pathway
Organism: Desulfocurvibacter africanus subsp. africanus (Prokaryotes > Bacteria > Thermodesulfobacteriota > Desulfocurvibacter)
The steps and any description are KEGG's general ones. This genome's genes are matched to them by orthology.
Only part of this genome's gene assignments is listed here. (part 3 of 3)

[Further reactions]
1D-myo-Inositol 3-phosphate <=> myo-Inositol. 1D-myo-Inositol 3-phosphate + H2O <=> myo-Inositol + Orthophosphate (R01187, EC 3.1.3.25). Catalysed by myo-inositol-1(or 4)-monophosphatase: Desaf_3088.
N4-Acetylaminobutanal <=> 4-Acetamidobutanoate. N4-Acetylaminobutanal + NAD+ + H2O <=> 4-Acetamidobutanoate + NADH + H+ (R05050, EC 1.2.1.3). Catalysed by aldehyde dehydrogenase (NAD+): Desaf_1265.
Sulfate <=> Adenylyl sulfate. ATP + Sulfate <=> Diphosphate + Adenylyl sulfate (R00529, EC 2.7.7.4). Catalysed by sulfate adenylyltransferase: Desaf_2972.
Sulfite <=> Hydrogen sulfide. Hydrogen sulfide + 3 NADP+ + 3 H2O <=> Sulfite + 3 NADPH + 3 H+ (R00858, EC 1.8.1.2). Catalysed by anaerobic sulfite reductase subunit C: Desaf_0967.
Adenylyl sulfate <=> Sulfite. AMP + Sulfite + FAD <=> Adenylyl sulfate + FADH2 (R08553, EC 1.8.99.2). Catalysed by adenylylsulfate reductase, subunit A: Desaf_0338.
2,5-Dioxopentanoate <=> 2-Oxoglutarate. 2,5-Dioxopentanoate + NADP+ + H2O <=> 2-Oxoglutarate + NADPH + H+ (R00264, EC 1.2.1.3). Catalysed by aldehyde dehydrogenase (NAD+): Desaf_1265.
Phenylpyruvate <=> L-Phenylalanine. L-Phenylalanine + 2-Oxoglutarate <=> Phenylpyruvate + L-Glutamate (R00694, EC 2.6.1.1, 2.6.1.9). Catalysed by aspartate aminotransferase: Desaf_0973; histidinol-phosphate aminotransferase: Desaf_1964, Desaf_2034; aspartate aminotransferase: Desaf_1752.
Fe-coproporphyrin III <=> Heme. Fe-coproporphyrin III + 2 S-Adenosyl-L-methionine <=> Heme + 2 CO2 + 2 5'-Deoxyadenosine + 2 L-Methionine (R12002, EC 1.3.98.6). Catalysed by AdoMet-dependent heme synthase: Desaf_2642.
UDP-glucuronate <=> UDP-D-xylose. UDP-glucuronate <=> UDP-D-xylose + CO2 (R01384, EC 4.1.1.35). Catalysed by UDP-glucuronate decarboxylase: Desaf_2306.
O-Acetyl-L-serine + Hydrogen sulfide <=> L-Cysteine. O-Acetyl-L-serine + Hydrogen sulfide <=> L-Cysteine + Acetate (R00897, EC 2.5.1.47). Catalysed by cysteine synthase: Desaf_1274.
Nitrite <=> Ammonia. Ammonia + 2 H2O + 6 Ferricytochrome c <=> Nitrite + 6 Ferrocytochrome c + 6 H+ (R05712, EC 1.7.2.2). Catalysed by cytochrome c nitrite reductase small subunit: Desaf_1049.
Ubiquinone + NADH + H+ => Ubiquinol + NAD+. Ubiquinone + NADH + H+ + 4 H+ <=> Ubiquinol + NAD+ + 4 H+ (R11945, EC 7.1.1.2). Catalysed by NAD(P)H-quinone oxidoreductase subunit 3: Desaf_1627.
D-Ribose 5-phosphate <=> 5-Phospho-alpha-D-ribose 1-diphosphate. ATP + D-Ribose 5-phosphate <=> AMP + 5-Phospho-alpha-D-ribose 1-diphosphate (R01049, EC 2.7.6.1). Catalysed by ribose-phosphate pyrophosphokinase: Desaf_2308.
Malonyl-[acyl-carrier protein] + Hexadecanoyl-[acp] <=> 3-Oxostearoyl-[acp]. Hexadecanoyl-[acp] + Malonyl-[acyl-carrier protein] <=> 3-Oxostearoyl-[acp] + Acyl-carrier protein + CO2 (R07762, EC 2.3.1.179, 2.3.1.41). Catalysed by 3-oxoacyl-[acyl-carrier-protein] synthase I: Desaf_3663; 3-oxoacyl-[acyl-carrier-protein] synthase II: Desaf_2347, Desaf_3660, Desaf_3665, Desaf_3677.
(2E)-Octadecenoyl-[acp] <=> Octadecanoyl-[acyl-carrier protein]. (2E)-Octadecenoyl-[acp] + NADH + H+ <=> Octadecanoyl-[acyl-carrier protein] + NAD+ (R07765, EC 1.3.1.9). Catalysed by enoyl-[acyl-carrier protein] reductase I: Desaf_3205.
Propanoyl-CoA <=> Propanoyl phosphate. Propanoyl-CoA + Orthophosphate <=> Propanoyl phosphate + CoA (R00921, EC 2.3.1.8). Catalysed by phosphate acetyltransferase: Desaf_2181.
L-Glutamate <=> L-Glutamine. L-Glutamine + H2O <=> L-Glutamate + Ammonia (R00256, EC 6.3.5.5). Catalysed by carbamoyl-phosphate synthase small subunit: Desaf_0140.
(4R)-4-Hydroxy-2-oxoglutarate <=> L-erythro-4-Hydroxyglutamate. L-erythro-4-Hydroxyglutamate + 2-Oxoglutarate <=> (4R)-4-Hydroxy-2-oxoglutarate + L-Glutamate (R05052, EC 2.6.1.1). Catalysed by aspartate aminotransferase: Desaf_0973; aspartate aminotransferase: Desaf_1752.
Glyoxylate <=> Glycolate. Glycolate + Acceptor <=> Glyoxylate + Reduced acceptor (R00476, EC 1.1.99.14). Catalysed by glycolate dehydrogenase FAD-linked subunit: Desaf_3657; glycolate dehydrogenase iron-sulfur subunit: Desaf_2182.
Glycine <=> L-Threonine. L-Threonine <=> Glycine + Acetaldehyde (R00751, EC 4.1.2.48). Catalysed by threonine aldolase: Desaf_0563.
Acetate <=> Acetyl adenylate. ATP + Acetate <=> Diphosphate + Acetyl adenylate (R00316, EC 6.2.1.1). Catalysed by acetyl-CoA synthetase: Desaf_0322.
Acetyl adenylate <=> Acetyl-CoA. Acetyl adenylate + CoA <=> AMP + Acetyl-CoA (R00236, EC 6.2.1.1). Catalysed by acetyl-CoA synthetase: Desaf_0322.
Acetaldehyde <=> Acetate. Acetaldehyde + NAD+ + H2O <=> Acetate + NADH + H+ (R00710, EC 1.2.1.3). Catalysed by aldehyde dehydrogenase (NAD+): Desaf_1265.
Pyruvate <=> (S)-Lactate. (S)-Lactate + NAD+ <=> Pyruvate + NADH + H+ (R00703, EC 1.1.1.27). Catalysed by L-lactate dehydrogenase: Desaf_0594.
L-Cysteate <=> 3-Sulfopyruvate. L-Cysteate + 2-Oxoglutarate <=> 3-Sulfopyruvate + L-Glutamate (R02433, EC 2.6.1.1). Catalysed by aspartate aminotransferase: Desaf_0973; aspartate aminotransferase: Desaf_1752.
3-Sulfinylpyruvate <=> 3-Sulfino-L-alanine. 3-Sulfino-L-alanine + 2-Oxoglutarate <=> 3-Sulfinylpyruvate + L-Glutamate (R02619, EC 2.6.1.1). Catalysed by aspartate aminotransferase: Desaf_0973; aspartate aminotransferase: Desaf_1752.
L-Cysteine + [Enzyme]-cysteine <=> [Enzyme]-S-sulfanylcysteine. [Enzyme]-cysteine + L-Cysteine <=> [Enzyme]-S-sulfanylcysteine + L-Alanine (R07460, EC 2.8.1.7). Catalysed by cysteine desulfurase: Desaf_1275.
Mercaptopyruvate <=> L-Cysteine. L-Cysteine + 2-Oxoglutarate <=> Mercaptopyruvate + Glutamate (R00896, EC 2.6.1.1). Catalysed by aspartate aminotransferase: Desaf_0973; aspartate aminotransferase: Desaf_1752.
Phosphoenolpyruvate <=> Pyruvate. Nucleoside triphosphate + Pyruvate <=> NDP + Phosphoenolpyruvate (R02320, EC 2.7.1.40). Catalysed by pyruvate kinase: Desaf_3687.
5'-Methylthioadenosine <=> 5'-S-Methyl-5'-thioinosine. 5'-Methylthioadenosine + H2O <=> 5'-S-Methyl-5'-thioinosine + Ammonia (R09660, EC 3.5.4.31). Catalysed by 5-methylthioadenosine/S-adenosylhomocysteine deaminase: Desaf_2713.
(S)-Methylmalonate semialdehyde <=> Methylmalonate. (S)-Methylmalonate semialdehyde + NAD+ + H2O <=> Methylmalonate + NADH + H+ (R03869, EC 1.2.1.3). Catalysed by aldehyde dehydrogenase (NAD+): Desaf_1265.
Glycerone phosphate <=> Methylglyoxal. Glycerone phosphate <=> Methylglyoxal + Orthophosphate (R01016, EC 4.2.3.3). Catalysed by methylglyoxal synthase: Desaf_0787.
6-Deoxy-5-ketofructose 1-phosphate <=> 2-Amino-3,7-dideoxy-D-threo-hept-6-ulosonic acid. L-Aspartate 4-semialdehyde + 6-Deoxy-5-ketofructose 1-phosphate <=> 2-Amino-3,7-dideoxy-D-threo-hept-6-ulosonic acid + Hydroxypyruvaldehyde phosphate (R08568, EC 2.2.1.10). Catalysed by fructose-bisphosphate aldolase / 2-amino-3,7-dideoxy-D-threo-hept-6-ulosonate synthase: Desaf_1881.
GTP <=> Guanosine 3'-diphosphate 5'-triphosphate. ATP + GTP <=> AMP + Guanosine 3'-diphosphate 5'-triphosphate (R00429, EC 2.7.6.5). Catalysed by GTP diphosphokinase / guanosine-3',5'-bis(diphosphate) 3'-diphosphatase: Desaf_2427, Desaf_2448.
Guanosine 3',5'-bis(diphosphate) <=> GDP. Guanosine 3',5'-bis(diphosphate) + H2O <=> GDP + Diphosphate (R00336, EC 3.1.7.2). Catalysed by GTP diphosphokinase / guanosine-3',5'-bis(diphosphate) 3'-diphosphatase: Desaf_2427, Desaf_2448.
GDP <=> GTP. GTP + Pyruvate <=> GDP + Phosphoenolpyruvate (R00430, EC 2.7.1.40). Catalysed by pyruvate kinase: Desaf_3687.
Guanine <=> GMP. GMP + Diphosphate <=> Guanine + 5-Phospho-alpha-D-ribose 1-diphosphate (R01229, EC 2.4.2.22). Catalysed by xanthine phosphoribosyltransferase: Desaf_1264.
Xanthine <=> Xanthosine 5'-phosphate. Xanthosine 5'-phosphate + Diphosphate <=> Xanthine + 5-Phospho-alpha-D-ribose 1-diphosphate (R02142, EC 2.4.2.22). Catalysed by xanthine phosphoribosyltransferase: Desaf_1264.
Xanthosine <=> Xanthine. Xanthosine + Orthophosphate <=> Xanthine + alpha-D-Ribose 1-phosphate (R02297, EC 2.4.2.1). Catalysed by purine-nucleoside phosphorylase: Desaf_2266.
Deoxyguanosine <=> Guanine. Deoxyguanosine + Orthophosphate <=> Guanine + 2-Deoxy-D-ribose 1-phosphate (R01969, EC 2.4.2.1). Catalysed by purine-nucleoside phosphorylase: Desaf_2266.
AMP <=> Adenosine. ATP + Adenosine <=> ADP + AMP (R00185, EC 2.7.1.20). Catalysed by adenosine kinase: Desaf_3783.
Adenosine <=> Adenine. Adenosine + Orthophosphate <=> Adenine + alpha-D-Ribose 1-phosphate (R01561, EC 2.4.2.1). Catalysed by purine-nucleoside phosphorylase: Desaf_2266.
dATP <=> dADP. dATP + Pyruvate <=> dADP + Phosphoenolpyruvate (R01138, EC 2.7.1.40). Catalysed by pyruvate kinase: Desaf_3687.
Deoxyadenosine <=> Adenine. Deoxyadenosine + Orthophosphate <=> Adenine + 2-Deoxy-D-ribose 1-phosphate (R02557, EC 2.4.2.1). Catalysed by purine-nucleoside phosphorylase: Desaf_2266.
Sulfite <=> Hydrogen sulfide. Sulfite + 3 NADH + 3 H+ <=> Hydrogen sulfide + 3 NAD+ + 3 H2O (R10146). Catalysed by anaerobic sulfite reductase subunit C: Desaf_0967.
Hypoxanthine <=> Deoxyinosine. Deoxyinosine + Orthophosphate <=> Hypoxanthine + 2-Deoxy-D-ribose 1-phosphate (R02748, EC 2.4.2.1). Catalysed by purine-nucleoside phosphorylase: Desaf_2266.
Dimethylallyl diphosphate <=> tRNA containing 6-isopentenyladenosine. Dimethylallyl diphosphate + tRNA adenine <=> Diphosphate + tRNA containing 6-isopentenyladenosine (R01122, EC 2.5.1.75). Catalysed by tRNA dimethylallyltransferase: Desaf_2991.
D-Fructose 1-phosphate <=> Glycerone phosphate. D-Fructose 1-phosphate <=> Glycerone phosphate + D-Glyceraldehyde (R02568, EC 4.1.2.13). Catalysed by fructose-bisphosphate aldolase / 2-amino-3,7-dideoxy-D-threo-hept-6-ulosonate synthase: Desaf_1881.
D-Mannose <=> D-Mannose 6-phosphate. Protein N(pi)-phospho-L-histidine + D-Mannose <=> Protein histidine + D-Mannose 6-phosphate (R02630, EC 2.7.1.191). Catalysed by mannose PTS system EIIA component: Desaf_3165.
beta-D-Glucose <=> beta-D-Glucose 6-phosphate. ATP + beta-D-Glucose <=> ADP + beta-D-Glucose 6-phosphate (R01600, EC 2.7.1.2). Catalysed by glucokinase: Desaf_1509.
CDP <=> CMP. ATP + CMP <=> ADP + CDP (R00512, EC 2.7.4.25). Catalysed by CMP/dCMP kinase: Desaf_1965.
dUDP <=> dUMP. ATP + dUMP <=> ADP + dUDP (R02098, EC 2.7.4.9). Catalysed by dTMP kinase: Desaf_2385.
dUMP <=> dCMP. dCMP + H2O <=> dUMP + Ammonia (R01663, EC 3.5.4.12). Catalysed by dCMP deaminase: Desaf_2345.
alpha-D-Ribose 1-phosphate <=> D-Ribose 5-phosphate (R01057, EC 5.4.2.2). Catalysed by phosphoglucomutase: Desaf_0487; phosphomannomutase / phosphoglucomutase: Desaf_2414.
UMP <=> Uracil. UMP + Diphosphate <=> Uracil + 5-Phospho-alpha-D-ribose 1-diphosphate (R00966, EC 2.4.2.9). Catalysed by pyrimidine operon attenuation protein / uracil phosphoribosyltransferase: Desaf_2687.
Thiamin diphosphate <=> Thiamin monophosphate. Thiamin diphosphate + H2O <=> Thiamin monophosphate + Orthophosphate (R00615, EC 3.6.1.-). Catalysed by ribosome biogenesis GTPase / thiamine phosphate phosphatase: Desaf_2154.
Inositol 1-phosphate <=> myo-Inositol. Inositol 1-phosphate + H2O <=> myo-Inositol + Orthophosphate (R01185, EC 3.1.3.25). Catalysed by myo-inositol-1(or 4)-monophosphatase: Desaf_3088.
Triacylated phosphatidyl-myo-inositol monomannoside <=> Triacylated phosphatidyl-myo-inositol dimannoside. GDP-D-mannose + Triacylated phosphatidyl-myo-inositol monomannoside <=> GDP + Triacylated phosphatidyl-myo-inositol dimannoside (R12041, EC 2.4.1.346). Catalysed by phosphatidyl-myo-inositol dimannoside synthase: Desaf_3054.
Phosphatidyl-myo-inositol monomannoside <=> Phosphatidyl-myo-inositol dimannoside. GDP-D-mannose + Phosphatidyl-myo-inositol monomannoside <=> GDP + Phosphatidyl-myo-inositol dimannoside (R12040, EC 2.4.1.346). Catalysed by phosphatidyl-myo-inositol dimannoside synthase: Desaf_3054.
2-Polyprenyl-6-methoxy-1,4-benzoquinone <=> 2-Polyprenyl-3-methyl-6-methoxy-1,4-benzoquinone. 2-Polyprenyl-6-methoxy-1,4-benzoquinone + S-Adenosyl-L-methionine <=> 2-Polyprenyl-3-methyl-6-methoxy-1,4-benzoquinone + S-Adenosyl-L-homocysteine (R08774). Catalysed by demethylmenaquinone methyltransferase / 2-methoxy-6-polyprenyl-1,4-benzoquinol methylase: Desaf_1767.
L-Aspartate 4-semialdehyde <=> L-Homocysteine. Hydrogen sulfide + L-Aspartate 4-semialdehyde + 2 Reduced ferredoxin + 2 H+ <=> L-Homocysteine + H2O + 2 Oxidized ferredoxin (R12505, EC 2.8.1.16). Catalysed by L-aspartate semialdehyde sulfurtransferase ferredoxin: Desaf_2921.
D-Glucuronolactone <=> D-Glucarate. D-Glucuronolactone + NAD+ + 2 H2O <=> D-Glucarate + NADH + H+ (R02957, EC 1.2.1.3). Catalysed by aldehyde dehydrogenase (NAD+): Desaf_1265.
Indole-3-acetaldehyde <=> Indole-3-acetate. Indole-3-acetaldehyde + NAD+ + H2O <=> Indole-3-acetate + NADH + H+ (R02678, EC 1.2.1.3). Catalysed by aldehyde dehydrogenase (NAD+): Desaf_1265.
Nicotinate D-ribonucleotide <=> Nicotinate. Nicotinate D-ribonucleotide + Diphosphate + ADP + Orthophosphate <=> Nicotinate + 5-Phospho-alpha-D-ribose 1-diphosphate + ATP + H2O + H+ (R01724, EC 6.3.4.21). Catalysed by nicotinate phosphoribosyltransferase: Desaf_1979.
Nicotinate D-ribonucleotide <=> Deamino-NAD+. Deamino-NAD+ + H2O <=> AMP + Nicotinate D-ribonucleotide (R03004, EC 3.6.1.22). Catalysed by NAD+ diphosphatase: Desaf_3473.
Nicotinate D-ribonucleoside <=> Nicotinate. Nicotinate D-ribonucleoside + Orthophosphate <=> Nicotinate + alpha-D-Ribose 1-phosphate + H+ (R02295, EC 2.4.2.1). Catalysed by purine-nucleoside phosphorylase: Desaf_2266.
dGDP <=> dGTP. dGTP + Pyruvate <=> dGDP + Phosphoenolpyruvate (R01858, EC 2.7.1.40). Catalysed by pyruvate kinase: Desaf_3687.
dCDP <=> dCMP. ATP + dCMP <=> ADP + dCDP (R01665, EC 2.7.4.25). Catalysed by CMP/dCMP kinase: Desaf_1965.
Formate <=> CO2. Formate + NAD+ <=> H+ + CO2 + NADH (R00519, EC 1.17.1.9). Catalysed by formate dehydrogenase major subunit: Desaf_0420, Desaf_1800; formate dehydrogenase iron-sulfur subunit: Desaf_0419.
Formate <=> CO2. Formate + Coenzyme F420 <=> CO2 + Reduced coenzyme F420 (R10797, EC 1.17.98.3). Catalysed by formate dehydrogenase (coenzyme F420) beta subunit: Desaf_1864.
Indole <=> L-Tryptophan. L-Serine + Indole <=> L-Tryptophan + H2O (R00674, EC 4.2.1.20). Catalysed by tryptophan synthase alpha chain: Desaf_1870.
D-Glucono-1,5-lactone <=> beta-D-Glucose. beta-D-Glucose + NAD+ <=> D-Glucono-1,5-lactone + NADH + H+ (R01520, EC 1.1.1.47). Catalysed by glucose 1-dehydrogenase: Desaf_0077.
D-Glucono-1,5-lactone <=> beta-D-Glucose. beta-D-Glucose + NADP+ <=> D-Glucono-1,5-lactone + NADPH + H+ (R01521, EC 1.1.1.47). Catalysed by glucose 1-dehydrogenase: Desaf_0077.
O-Phospho-L-serine <=> L-Cysteine. O-Phospho-L-serine + Hydrogen sulfide <=> L-Cysteine + Orthophosphate (R07274, EC 2.5.1.47). Catalysed by cysteine synthase: Desaf_1274.
Starch <=> Dextrin. Starch <=> Dextrin + Maltose (R02112, EC 3.2.1.1). Catalysed by maltose alpha-D-glucosyltransferase / alpha-amylase: Desaf_2975.
Maltodextrin <=> Maltose. Maltodextrin + H2O <=> Maltose (R11262, EC 3.2.1.1). Catalysed by maltose alpha-D-glucosyltransferase / alpha-amylase: Desaf_2975.
Maltose <=> alpha,alpha-Trehalose (R01557, EC 5.4.99.16). Catalysed by maltose alpha-D-glucosyltransferase / alpha-amylase: Desaf_2975.
Maltose <=> D-Glucose. Amylose + n D-Glucose <=> n Maltose (R05196, EC 2.4.1.25). Catalysed by 4-alpha-glucanotransferase: Desaf_0926.
S-Adenosyl-L-homocysteine <=> S-Inosyl-L-homocysteine. S-Adenosyl-L-homocysteine + H2O <=> S-Inosyl-L-homocysteine + Ammonia (R00193, EC 3.5.4.28). Catalysed by 5-methylthioadenosine/S-adenosylhomocysteine deaminase: Desaf_2713.
Reduced FMN <=> Prenylated FMNH2. Dimethylallyl phosphate + Reduced FMN <=> Prenylated FMNH2 + Orthophosphate (R11225, EC 2.5.1.129). Catalysed by flavin prenyltransferase: Desaf_3028.
Propanoate <=> Propanoyl-CoA. ATP + Propanoate + CoA <=> AMP + Diphosphate + Propanoyl-CoA (R00925, EC 6.2.1.1). Catalysed by acetyl-CoA synthetase: Desaf_0322.
myo-Inositol 4-phosphate <=> myo-Inositol. myo-Inositol 4-phosphate + H2O <=> myo-Inositol + Orthophosphate (R01186, EC 3.1.3.25). Catalysed by myo-inositol-1(or 4)-monophosphatase: Desaf_3088.
4-Aminobutyraldehyde <=> 4-Aminobutanoate. 4-Aminobutyraldehyde + NADP+ + H2O <=> 4-Aminobutanoate + NADPH + H+ (R01986, EC 1.2.1.3). Catalysed by aldehyde dehydrogenase (NAD+): Desaf_1265.
4-Aminobutyraldehyde <=> 4-Aminobutanoate. 4-Aminobutyraldehyde + NAD+ + H2O <=> 4-Aminobutanoate + NADH + H+ (R02549, EC 1.2.1.3). Catalysed by aldehyde dehydrogenase (NAD+): Desaf_1265.
3'-Phosphoadenylyl sulfate <=> Adenylyl sulfate. 3'-Phosphoadenylyl sulfate + H2O <=> Adenylyl sulfate + Orthophosphate (R00508, EC 3.1.3.7). Catalysed by 3'(2'), 5'-bisphosphate nucleotidase: Desaf_1715.
sn-Glycerol 3-phosphate <=> Glycerone phosphate. sn-Glycerol 3-phosphate + NAD+ <=> Glycerone phosphate + NADH + H+ (R00842, EC 1.1.1.94). Catalysed by glycerol-3-phosphate dehydrogenase (NAD(P)+): Desaf_1778.
sn-Glycerol 3-phosphate <=> Glycerone phosphate. sn-Glycerol 3-phosphate + NADP+ <=> Glycerone phosphate + NADPH + H+ (R00844, EC 1.1.1.94). Catalysed by glycerol-3-phosphate dehydrogenase (NAD(P)+): Desaf_1778.
Ethanolamine <=> Acetaldehyde. Ethanolamine <=> Acetaldehyde + Ammonia (R00749, EC 4.3.1.7). Catalysed by ethanolamine ammonia-lyase large subunit: Desaf_0425.
Phosphatidylglycerophosphate <=> Phosphatidylglycerol. Phosphatidylglycerophosphate + H2O <=> Phosphatidylglycerol + Orthophosphate (R02029, EC 3.1.3.27). Catalysed by phosphatidylglycerophosphatase A: Desaf_3799.
CDP-diacylglycerol + Phosphatidylglycerol <=> Cardiolipin. Phosphatidylglycerol + CDP-diacylglycerol <=> Cardiolipin + CMP (R02030, EC 2.7.8.41). Catalysed by cardiolipin synthase (CMP-forming): Desaf_2993.
D-Glucose 6-phosphate <=> D-Glucose. ATP + D-Glucose <=> ADP + D-Glucose 6-phosphate (R00299, EC 2.7.1.2). Catalysed by glucokinase: Desaf_1509.
D-Glucose 6-phosphate <=> 1D-myo-Inositol 3-phosphate (R07324, EC 5.5.1.4). Catalysed by myo-inositol-1-phosphate synthase: Desaf_1363.
L-Fuculose 1-phosphate <=> Glycerone phosphate. L-Fuculose 1-phosphate <=> Glycerone phosphate + (S)-Lactaldehyde (R02262, EC 4.1.2.17). Catalysed by L-fuculose-phosphate aldolase: Desaf_0591.
L-Asparagine <=> L-Aspartate. L-Asparagine + H2O <=> L-Aspartate + Ammonia (R00485, EC 3.5.1.1). Catalysed by L-asparaginase: Desaf_3371.
L-Asparagine <=> L-Aspartate. ATP + L-Aspartate + L-Glutamine + H2O <=> AMP + Diphosphate + L-Asparagine + L-Glutamate (R00578, EC 6.3.5.4). Catalysed by asparagine synthase (glutamine-hydrolysing): Desaf_1392, Desaf_3712.
ITP <=> IDP. ATP + IDP <=> ADP + ITP (R00722, EC 2.7.4.6). Catalysed by nucleoside-diphosphate kinase: Desaf_2143.
Acyl-[acyl-carrier protein] <=> trans-2,3-Dehydroacyl-[acyl-carrier protein]. Acyl-[acyl-carrier protein] + NADP+ <=> trans-2,3-Dehydroacyl-[acyl-carrier protein] + NADPH + H+ (R01404, EC 1.3.1.10). Catalysed by enoyl-[acyl-carrier protein] reductase I: Desaf_3205.
Imidazole-4-acetaldehyde <=> Imidazole-4-acetate. Imidazole-4-acetaldehyde + NAD+ + H2O <=> Imidazole-4-acetate + NADH + H+ (R04065, EC 1.2.1.3). Catalysed by aldehyde dehydrogenase (NAD+): Desaf_1265.
Nicotinamide-beta-riboside <=> Nicotinamide. Nicotinamide-beta-riboside + Orthophosphate <=> Nicotinamide + alpha-D-Ribose 1-phosphate (R02294, EC 2.4.2.1). Catalysed by purine-nucleoside phosphorylase: Desaf_2266.
Nicotinamide D-ribonucleotide <=> NAD+. NAD+ + H2O <=> AMP + Nicotinamide D-ribonucleotide (R00103, EC 3.6.1.22). Catalysed by NAD+ diphosphatase: Desaf_3473.
Deoxyuridine <=> Uracil. Deoxyuridine + Orthophosphate <=> Uracil + 2-Deoxy-D-ribose 1-phosphate (R02484, EC 2.4.2.1). Catalysed by purine-nucleoside phosphorylase: Desaf_2266.
Reduced coenzyme F420 <=> Coenzyme F420. Coenzyme F420 + Hydrogen <=> Reduced coenzyme F420 (R03025, EC 1.12.98.1). Catalysed by coenzyme F420 hydrogenase subunit delta: Desaf_1040.
3-Mercaptolactate <=> Mercaptopyruvate. 3-Mercaptolactate + NAD+ <=> Mercaptopyruvate + NADH + H+ (R03104, EC 1.1.1.27). Catalysed by L-lactate dehydrogenase: Desaf_0594.
4-Trimethylammoniobutanal <=> 4-Trimethylammoniobutanoate. 4-Trimethylammoniobutanal + NAD+ + H2O <=> 4-Trimethylammoniobutanoate + NADH + H+ (R03283, EC 1.2.1.3). Catalysed by aldehyde dehydrogenase (NAD+): Desaf_1265.
2',3'-Cyclic AMP <=> 3'-AMP. 2',3'-Cyclic AMP + H2O <=> 3'-AMP (R03537, EC 3.1.4.16). Catalysed by 2',3'-cyclic-nucleotide 2'-phosphodiesterase: Desaf_1592.
2',3'-Cyclic UMP <=> 3'-UMP. 2',3'-Cyclic UMP + H2O <=> 3'-UMP (R03538, EC 3.1.4.16). Catalysed by 2',3'-cyclic-nucleotide 2'-phosphodiesterase: Desaf_1592.
Carbamate <=> Carbamoyl phosphate. ATP + Carbamate <=> ADP + Carbamoyl phosphate (R01395, EC 6.3.5.5). Catalysed by carbamoyl-phosphate synthase small subunit: Desaf_0140.
D-Allose 6-phosphate <=> D-Allulose 6-phosphate (R09030, EC 5.3.1.6). Catalysed by ribose 5-phosphate isomerase B: Desaf_2092.
Hydrogen selenide <=> Selenophosphoric acid. ATP + Hydrogen selenide + H2O <=> AMP + Selenophosphoric acid + Orthophosphate (R03595, EC 2.7.9.3). Catalysed by selenide, water dikinase: Desaf_2223.
Selenophosphoric acid <=> L-Selenocysteinyl-tRNA(Sec). L-Seryl-tRNA(Sec) + Selenophosphoric acid <=> L-Selenocysteinyl-tRNA(Sec) + Orthophosphate (R08219, EC 2.9.1.1). Catalysed by L-seryl-tRNA(Ser) seleniumtransferase: Desaf_0074.
Glutaminyl-tRNA <=> L-Glutamine. ATP + L-Glutamine + tRNA(Gln) <=> AMP + Diphosphate + Glutaminyl-tRNA (R03652, EC 6.1.1.18). Catalysed by glutaminyl-tRNA synthetase: Desaf_0046.
Glutaminyl-tRNA <=> L-Glutamyl-tRNA(Gln). Glutaminyl-tRNA + L-Glutamate + Orthophosphate + ADP <=> L-Glutamyl-tRNA(Gln) + L-Glutamine + ATP + H2O (R03905, EC 6.3.5.7). Catalysed by aspartyl-tRNA(Asn)/glutamyl-tRNA(Gln) amidotransferase subunit A: Desaf_2125; aspartyl-tRNA(Asn)/glutamyl-tRNA(Gln) amidotransferase subunit B: Desaf_2859; aspartyl-tRNA(Asn)/glutamyl-tRNA(Gln) amidotransferase subunit C: Desaf_2126.
2',3'-Cyclic CMP <=> 3'-CMP. 2',3'-Cyclic CMP + H2O <=> 3'-CMP (R03929, EC 3.1.4.16). Catalysed by 2',3'-cyclic-nucleotide 2'-phosphodiesterase: Desaf_1592.
5-Hydroxyindoleacetaldehyde <=> 5-Hydroxyindoleacetate. 5-Hydroxyindoleacetaldehyde + NAD+ + H2O <=> 5-Hydroxyindoleacetate + H+ + NADH (R04903, EC 1.2.1.3). Catalysed by aldehyde dehydrogenase (NAD+): Desaf_1265.
L-Selenomethionine <=> Selenomethionyl-tRNA(Met). ATP + L-Selenomethionine + tRNA(Met) <=> AMP + Diphosphate + Selenomethionyl-tRNA(Met) (R04773, EC 6.1.1.10). Catalysed by methionyl-tRNA synthetase: Desaf_2764.
2',3'-Cyclic GMP <=> Guanosine 3'-phosphate. 2',3'-Cyclic GMP + H2O <=> Guanosine 3'-phosphate (R05135, EC 3.1.4.16). Catalysed by 2',3'-cyclic-nucleotide 2'-phosphodiesterase: Desaf_1592.
trans-3-Chloroacrylic acid <=> trans-3-Chloroallyl aldehyde. trans-3-Chloroallyl aldehyde + H2O <=> trans-3-Chloroacrylic acid + 2 H+ (R05237, EC 1.2.1.3). Catalysed by aldehyde dehydrogenase (NAD+): Desaf_1265.
cis-3-Chloroacrylic acid <=> cis-3-Chloroallyl aldehyde. cis-3-Chloroallyl aldehyde + H2O <=> cis-3-Chloroacrylic acid + 2 H+ (R05238, EC 1.2.1.3). Catalysed by aldehyde dehydrogenase (NAD+): Desaf_1265.
Chloroacetic acid <=> Chloroacetaldehyde. Chloroacetaldehyde + NAD+ + H2O <=> Chloroacetic acid + NADH + H+ (R05286, EC 1.2.1.3). Catalysed by aldehyde dehydrogenase (NAD+): Desaf_1265.
Cobalt-precorrin 3 <=> Cobalt-precorrin 4. Cobalt-precorrin 3 + S-Adenosyl-L-methionine <=> Cobalt-precorrin 4 + S-Adenosyl-L-homocysteine (R05809, EC 2.1.1.131). Catalysed by precorrin-3B C17-methyltransferase / cobalt-factor III methyltransferase: Desaf_1771.
L-Allothreonine <=> Glycine. L-Allothreonine <=> Glycine + Acetaldehyde (R06171, EC 4.1.2.48). Catalysed by threonine aldolase: Desaf_0563.
(S)-2-Aminobutanoate <=> 2-Oxobutanoate. (S)-2-Aminobutanoate + 2-Oxoglutarate <=> 2-Oxobutanoate + L-Glutamate (R10991, EC 2.6.1.42). Catalysed by branched-chain amino acid aminotransferase: Desaf_0028, Desaf_0050.
Acyl-[acyl-carrier protein] <=> Acyl phosphate. Acyl-[acyl-carrier protein] + Orthophosphate <=> Acyl phosphate + Acyl-carrier protein (R12240, EC 2.3.1.274). Catalysed by phosphate acyltransferase: Desaf_2351.
Acyl-[acyl-carrier protein] + Malonyl-[acyl-carrier protein] <=> 3-Oxoacyl-[acyl-carrier protein] + CO2 + Acyl-carrier protein (R02768, EC 2.3.1.179, 2.3.1.41). Catalysed by 3-oxoacyl-[acyl-carrier-protein] synthase I: Desaf_3663; 3-oxoacyl-[acyl-carrier-protein] synthase II: Desaf_2347, Desaf_3660, Desaf_3665, Desaf_3677.

[Other genes on the map]
Desaf_0746: ATP synthase subunit b [K02109]
Desaf_1581: ATP synthase subunit delta [K02113]
Desaf_0751: alternate F1F0 ATPase, F1 subunit epsilon [K02114]
Desaf_1585: ATP synthase epsilon chain [K02114]
Desaf_3253: glycosyl transferase family 9 [K02843; EC 2.4.99.24]
Desaf_3414: Peptidoglycan glycosyltransferase [K03587; EC 3.4.16.4]
Desaf_0251: penicillin-binding protein, 1A family [K05366; EC 2.4.99.28, 3.4.16.4]
Desaf_1576: penicillin-binding protein 2 [K05515; EC 3.4.16.4]

The pathway described above: Metabolic pathways - Desulfocurvibacter africanus subsp. africanus
KEGG pathway daf01100

[Modules complete in this genome]
Lysine biosynthesis, DAP aminotransferase pathway, aspartate => lysine (M00527)
Valine/isoleucine biosynthesis, pyruvate => valine / 2-oxobutanoate => isoleucine (M00019)
Cysteine biosynthesis, serine => cysteine (M00021)
Tryptophan biosynthesis, chorismate => tryptophan (M00023)
C10-C20 isoprenoid biosynthesis, bacteria (M00364)
Ornithine biosynthesis, glutamate => ornithine (M00028)
Adenine ribonucleotide biosynthesis, IMP => ADP,ATP (M00049)
CMP-KDO biosynthesis, ribulose-5P => CMP-KDO (M00063)
ADP-LDmanHep biosynthesis, sedoheptulose-7P => ADP-LDmanHep (M00064)
Citrate cycle, first carbon oxidation, oxaloacetate => 2-oxoglutarate (M00010)
Glycolysis, core module involving three-carbon compounds (M00002)
PRPP biosynthesis, ribose-5P => PRPP (M00005)
Glycolysis (Embden-Meyerhof pathway), glucose => pyruvate (M00001)
Pentose phosphate pathway, non-oxidative phase, fructose-6P => ribose-5P (M00007)
UDP-Glc biosynthesis, Glc => UDP-Glc (M00549)
F-type ATPase, prokaryotes and chloroplasts (M00157)
Phosphate acetyltransferase-acetate kinase pathway, acetyl-CoA => acetate (M00579)
Fatty acid biosynthesis, elongation (M00083)
Pyruvate oxidation, pyruvate => acetyl-CoA (M00307)
Heme biosynthesis, archaea, siroheme => heme (M00847)
dTDP-L-Rha biosynthesis, Glc-1P => dTDP-L-Rha (M00793)
Lipoic acid biosynthesis, plants and bacteria, octanoyl-ACP => dihydrolipoyl-E2/H (M00881)
UDP-GlcNAc biosynthesis, prokaryotes, Fru-6P => UDP-GlcNAc (M00909)
Thiamine biosynthesis, archaea, AIR (+ NAD+) => TMP/TPP (M00896)
UDP-MurNAc biosynthesis, Fru-6P => UDP-MurNAc (M00995)
GDP-L-Fuc biosynthesis, GDP-Man => GDP-L-Fuc (M01016)
UDP-GlcA/GalA biosynthesis, UDP-Glc => UDP-GlcA => UDP-GalA (M00999)
GDP-Man biosynthesis, Fru-6P => GDP-Man (M01000)

[Related pathways]
Glycolysis / Gluconeogenesis; Citrate cycle (TCA cycle); Pentose phosphate pathway; Pentose and glucuronate interconversions; Fructose and mannose metabolism; Galactose metabolism; Ascorbate and aldarate metabolism; Fatty acid biosynthesis; Fatty acid degradation; Ubiquinone and other terpenoid-quinone biosynthesis; Oxidative phosphorylation; Arginine biosynthesis; Purine metabolism; Pyrimidine metabolism; Alanine, aspartate and glutamate metabolism; Glycine, serine and threonine metabolism; Monobactam biosynthesis; Cysteine and methionine metabolism; Valine, leucine and isoleucine degradation; Valine, leucine and isoleucine biosynthesis; Lysine biosynthesis; Lysine degradation; Arginine and proline metabolism; Carbapenem biosynthesis; Histidine metabolism; Tyrosine metabolism; Phenylalanine metabolism; Tryptophan metabolism; Phenylalanine, tyrosine and tryptophan biosynthesis; Novobiocin biosynthesis; beta-Alanine metabolism; Taurine and hypotaurine metabolism; Selenocompound metabolism; Cyanoamino acid metabolism; D-Amino acid metabolism; Glutathione metabolism; Starch and sucrose metabolism; Amino sugar and nucleotide sugar metabolism; Streptomycin biosynthesis; Polyketide sugar unit biosynthesis; Acarbose and validamycin biosynthesis; Lipopolysaccharide biosynthesis; O-Antigen nucleotide sugar biosynthesis; Exopolysaccharide biosynthesis; Peptidoglycan biosynthesis; Teichoic acid biosynthesis; Glycerolipid metabolism; Inositol phosphate metabolism; Glycerophospholipid metabolism; Pyruvate metabolism; Chloroalkane and chloroalkene degradation; Naphthalene degradation; Aminobenzoate degradation; Glyoxylate and dicarboxylate metabolism; Nitrotoluene degradation; Propanoate metabolism; Butanoate metabolism; C5-Branched dibasic acid metabolism; One carbon pool by folate; Methane metabolism; Carbon fixation by Calvin cycle; Other carbon fixation pathways; Thiamine metabolism; Riboflavin metabolism; Vitamin B6 metabolism; Nicotinate and nicotinamide metabolism; Pantothenate and CoA biosynthesis; Biotin metabolism; Lipoic acid metabolism; Folate biosynthesis; Porphyrin metabolism; Terpenoid backbone biosynthesis; Sesquiterpenoid and triterpenoid biosynthesis; Nitrogen metabolism; Sulfur metabolism
